NP_bin_45_pep (JianfengLiu1/Biohydrogen_GEMs_iMeta): TCA cycle
Organism: an organism or community that the file does not name
3 reactions and 2 genes.
The model file names no subsystems; reactions are grouped by the subsystem or pathway that their identifiers have in BiGG, VMH, KEGG or MetaCyc, so a group may be only a fragment of its pathway.

1. Pyruvate carboxylase (PC), EC 6.4.1.1
   ATP + Bicarbonate + Pyruvate → ADP + H+ + Oxaloacetate + Phosphate  (cytosol)
   Genes: NP_bin_45_GM002209
   Rhea 20844, 20845; KEGG R00344; MetaNetX MNXR102391

2. Pyruvate dehydrogenase (dihydrolipoamide dehydrogenase) reversible (PDHcr), EC 1.8.1.4
   Dihydrolipoamide + NAD+ → H+ + Lipoamide + NADH  (cytosol)
   Genes: NP_bin_45_GM000055
   Rhea 33059, 33060; KEGG R01698; MetaNetX MNXR100066

3. Oxoglutarate dehydrogenase (lipoamide) (AKGDa), EC 1.2.4.2
   2-Oxoglutarate + H+ + Lipoamide ⇌ CO2 + S Succinyldihydrolipoamide  (cytosol)
   MetaNetX MNXR95657